Cardiolipin Biosynthesis CL(a-13:0/a-25:0/i-19:0/i-14:0) (SMP0045176, PW046080)

Organism: Homo sapiens
Category: Disease

Reactions
1. NADH + Dihydroxyacetone phosphate + Hydrogen Ion => NAD + Glycerol 3-phosphate; catalyst: Glycerol-3-phosphate dehydrogenase [NAD(+)], cytoplasmic (GPD1)
2. Anteisotridecanoyl-CoA + Glycerol 3-phosphate => Coenzyme A + LPA(a-13:0/0:0); catalyst: Glycerol-3-phosphate acyltransferase 1, mitochondrial (GPAM)
3. Anteisopentacosanoyl-CoA + LPA(a-13:0/0:0) => Coenzyme A + PA(a-13:0/a-25:0); catalyst: 1-acyl-sn-glycerol-3-phosphate acyltransferase epsilon (AGPAT5)
4. Cytidine triphosphate + PA(a-13:0/a-25:0) => CDP-DG(a-13:0/a-25:0) + Pyrophosphate; catalyst: Phosphatidate cytidylyltransferase 2 (CDS2); EC 2.7.7.41
5. CDP-DG(a-13:0/a-25:0) + Glycerol 3-phosphate => PGP(a-13:0/a-25:0) + Cytidine monophosphate; catalyst: CDP-diacylglycerol--glycerol-3-phosphate 3-phosphatidyltransferase, mitochondrial (PGS1); EC 2.7.8.5
6. PGP(a-13:0/a-25:0) + Water => PG(a-13:0/a-25:0) + Phosphate; catalyst: Phosphatidylglycerophosphatase and protein-tyrosine phosphatase 1 (PTPMT1)
7. CDP-DG(i-19:0/i-14:0) + PG(a-13:0/a-25:0) => Cytidine monophosphate + CL(a-13:0/a-25:0/i-19:0/i-14:0); catalyst: Cardiolipin synthase (CRLS1)

Linked pathways
Glycolysis via Dihydroxyacetone phosphate

Proteins
Phosphatidate cytidylyltransferase 2 (CDS2, O95674); Cardiolipin synthase (CRLS1, Q9UJA2); CDP-diacylglycerol--glycerol-3-phosphate 3-phosphatidyltransferase, mitochondrial (PGS1, Q32NB8); Glycerol-3-phosphate acyltransferase 1, mitochondrial (GPAM, Q9HCL2); Glycerol-3-phosphate dehydrogenase [NAD(+)], cytoplasmic (GPD1, P21695); Phosphatidylglycerophosphatase and protein-tyrosine phosphatase 1 (PTPMT1, Q8WUK0); 1-acyl-sn-glycerol-3-phosphate acyltransferase epsilon (AGPAT5, Q9NUQ2)

Metabolites
Anteisopentacosanoyl-CoA; Anteisotridecanoyl-CoA; CDP-DG(a-13:0/a-25:0); CDP-DG(i-19:0/i-14:0); CL(a-13:0/a-25:0/i-19:0/i-14:0); Coenzyme A; Cytidine monophosphate; Cytidine triphosphate; Dihydroxyacetone phosphate; Glycerol 3-phosphate; Hydrogen Ion; LPA(a-13:0/0:0); NAD; NADH; PA(a-13:0/a-25:0); PG(a-13:0/a-25:0); PGP(a-13:0/a-25:0); Phosphate; Pyrophosphate; Water

Description
Cardiolipin (CL) is an important component of the inner mitochondrial membrane where it constitutes about 20% of the total lipid composition. It is essential for the optimal function of numerous enzymes that are involved in mitochondrial energy metabolism. (Wikipedia) Cardiolipin biosynthesis occurs mainly in the mitochondria, but there also exists an alternative synthesis route for CDP-diacylglycerol that takes place in the endoplasmic reticulum. This second route may supplement this pathway. All membrane-localized enzymes are coloured dark green in the image. First, dihydroxyacetone phosphate (or glycerone phosphate) from glycolysis is used by the cytosolic enzyme glycerol-3-phosphate dehydrogenase [NAD(+)] to synthesize sn-glycerol 3-phosphate. Second, the mitochondrial outer membrane enzyme glycerol-3-phosphate acyltransferase esterifies an acyl-group to the sn-1 position of sn-glycerol 3-phosphate to form 1-acyl-sn-glycerol 3-phosphate (lysophosphatidic acid or LPA). Third, the enzyme 1-acyl-sn-glycerol-3-phosphate acyltransferase converts LPA into phosphatidic acid (PA or 1,2-diacyl-sn-glycerol 3-phosphate) by esterifying an acyl-group to the sn-2 position of the glycerol backbone. PA is then transferred to the inner mitochondrial membrane to continue cardiolipin synthesis. Fourth, magnesium-dependent phosphatidate cytidylyltransferase catalyzes the conversion of PA into CDP-diacylglycerol. Fifth, CDP-diacylglycerol--glycerol-3-phosphate 3-phosphatidyltransferase synthesizes phosphatidylglycerophosphate (PGP). Sixth, phosphatidylglycerophosphatase and protein-tyrosine phosphatase dephosphorylates PGP to form phosphatidylglycerol (PG). Last, cardiolipin synthase catalyzes the synthesis of cardiolipin by transferring a phosphatidyl group from a second CDP-diacylglycerol to PG. It requires a divalent metal cation cofactor. Newly synthesized cardiolipins undergo remodeling, a process carried out by the enzyme tafazzin. A mutated tafazzin gene disrupts this post-synthetic remodeling and causes Barth syndrome (BTHS), an X-linked human disease (PMID: 16973164). BTHS patients seem to lack acyl specificity and consequently, many potential cardiolipin species can exist (PMID: 16226238).

References
PMID 16678169, PMID 21173190, PMID 22409430, PMID 18238778, PMID 16460752, PMID 24549054, PMID 7772607, PMID 14702039, PMID 17974005